One subsystem of Path2Models BMID000000142700, a genome-scale metabolic model of Clostridium stercorarium subsp. stercorarium (strain ATCC 35414 / DSM 8532 / NCIMB 11754): 1 reaction and 1 gene.
The model assigns no subsystems; reactions are grouped by the KEGG pathway of their KEGG reaction, so a group may be only a fragment of its pathway. Arrows are two-way because the pipeline did not curate directions.

reaction | equation | compartment | EC | gene rule | PMID
acetaldehyde:NAD+ oxidoreductase (CoA-acetylating) | H(+) + NADH(2-) + acetyl-CoA(4-) <=> CoA + acetaldehyde + NAD(+) | intracellular | 1.2.1.10 | Clst_1812 | -

Subsystem: Dioxin degradation